Reference model bsub: genome-scale metabolic model of Bacillus subtilis subsp. subtilis str. 168

The model has 1250 reactions, 1220 metabolites and 844 genes. Metabolites by compartment: cytosol 763, extra_organism 457.

Subsystems (reactions, genes):
- Transport: 244, 232
- Exchange and demand reactions: 229, 0
- Amino acids and related molecules: 207, 153
- Carbohydrates and related molecules: 196, 154
- Nucleotides and nucleic acids: 123, 68
- Lipids: 99, 55
- Coenzymes and prosthetic groups: 83, 76
- Cell wall: 27, 40
- Membrane bioenergetics: 15, 46
- Other function: 13, 15
- Phosphate and sulfur: 13, 7
- Reactions with no subsystem: 1, 0

Biomass reaction B subtilis biomass demand: 0.000367 10 Formyltetrahydrofolate + 0.266902 L Alanine + 0.00467 AMP + 0.193021 L Arginine + 0.147987 L Asparagine + 0.148014 L Aspartate + 105.053 ATP + 0.003205 Calcium + 5e-06 cardiolipin B subtilis + 0.000251 CDP + 0.001042 CMP + 0.038902 CTP + 0.05699 L Cysteine + 0.00011 diglucosyl 1 2 diacylglycerol + 0.022982 dATP + 0.01738 dCTP + 0.017398 dGTP + 0.022899 dTTP + 0.00345 Fe3 + 0.00018 GDP + 0.260335 L Glutamine + 0.260378 L Glutamate + 0.408288 Glycine + 0.000503 GMP + 0.003624 glycerol teichoic acid n45 unlinked unsubstituted + 0.002347 glycerol teichoic acid n45 unlinked D ala substituted + 0.001819 glycerol teichoic acid n45 unlinked glucose substituted + 0.062667 GTP + 105 H2O + 0.081739 L Histidine + 0.269905 L Isoleucine + 0.706312 K + 0.346445 L Leucine + 7e-06 lipoteichoic acid n24 linked glucose substituted + 6e-06 lipoteichoic acid n24 linked N acetyl D glucosamine + 1.8e-05 lipoteichoic acid n24 linked D alanine substituted + 1.5e-05 lipoteichoic acid n24 linked unsubstituted + 0.323093 L Lysine + 2.2e-05 lysylphophatidylglycerol + 8.6e-05 monoglucosyl 1 2 diacylglycerol + 0.113326 L Methionine + 0.101714 Mg + 0.000266 Menaquinol 7 + 0.016164 Nicotinamide adenine dinucleotide + 0.000934 Nicotinamide adenine dinucleotide phosphate + 0.000216 Nicotinamide adenine dinucleotide phosphate reduced + 0.101817 Peptidoglycan subunit of Bacillus subtilis + 0.000176 phosphatidylglycerol B subtils + 0.175939 L Phenylalanine + 0.000918 Diphosphate + 0.160642 L Proline + 0.00056 phosphatidylethanolamine B subtilis + 0.216213 L Serine + 6.6e-05 triglucosyl 1 2 diacylglycerol + 0.003112 minor teichoic acid acetylgalactosamine glucose phosphate n30 + 0.186317 L Threonine + 0.054336 L Tryptophan + 0.110824 L Tyrosine + 0.041501 UTP + 0.306734 L Valine => 104.997 ADP + 105 H + 104.986 Phosphate